guanosine nucleotides degradation III in an organism or community that the file does not name
Subsystem of Negativibacillus_faecipullorum_corn_gapFilled_adapted (ParkinsonLab/Chicken_microbiome), a genome-scale metabolic model of an organism or community that the file does not name. It holds 26 reactions and 2 genes.

reaction | equation | compartment | EC | gene rule | PMID
Adenosine 5'-monophosphate phosphohydrolase | H2O + AMP => Phosphate + Adenosine | cytosol | 3.1.3.5 | k141_785_944_1687 | -
Adenosine:phosphate alpha-D-ribosyltransferase | Phosphate + Adenosine <=> Adenine + Ribose 1-phosphate | cytosol | 2.4.2.1 | k141_336_1426_740 | -
Deoxyadenosine:orthophosphate ribosyltransferase | Phosphate + Deoxyadenosine <=> Adenine + deoxyribose-1-phosphate | cytosol | 2.4.2.1 | k141_336_1426_740 | -
Deoxyguanosine:orthophosphate ribosyltransferase | Phosphate + Deoxyguanosine <=> Guanine + deoxyribose-1-phosphate | cytosol | 2.4.2.1 | k141_336_1426_740 | -
guanosine:phosphate alpha-D-ribosyltransferase | Phosphate + Guanosine <=> Ribose 1-phosphate + Guanine | cytosol | 2.4.2.1 | k141_336_1426_740 | -
inosine:phosphate alpha-D-ribosyltransferase | Phosphate + Inosine <=> Ribose 1-phosphate + HYXN | cytosol | 2.4.2.1 | k141_336_1426_740 | -
Deoxyinosine:orthophosphate ribosyltransferase | Phosphate + Deoxyinosine <=> HYXN + deoxyribose-1-phosphate | cytosol | 2.4.2.1 | k141_336_1426_740 | -
deoxyuridine:orthophosphate 2-deoxy-D-ribosyltransferase | Phosphate + Deoxyuridine <=> Uracil + deoxyribose-1-phosphate | cytosol | 2.4.2.1 | k141_336_1426_740 | -
purine-nucleoside:phosphate ribosyltransferase | Phosphate + Nebularine <=> Ribose 1-phosphate + Purine | cytosol | 2.4.2.1 | k141_336_1426_740 | -
Cytidine-5'-monophosphate phosphohydrolase | H2O + CMP => Phosphate + Cytidine | cytosol | 3.1.3.5 | k141_785_944_1687 | -
Uridine 5'-monophosphate phosphohydrolase | H2O + UMP => Phosphate + Uridine | cytosol | 3.1.3.5 | k141_785_944_1687 | -
Inosine 5'-monophosphate phosphohydrolase | H2O + IMP => Phosphate + Inosine | cytosol | 3.1.3.5 | k141_785_944_1687 | -
Guanosine 5'-monophosphate phosphohydrolase | H2O + GMP => Phosphate + Guanosine | cytosol | 3.1.3.5 | k141_785_944_1687 | -
Thymidylate 5'-phosphohydrolase | H2O + dTMP => Phosphate + Thymidine | cytosol | 3.1.3.5 | k141_785_944_1687 | -
2'-Deoxycytidine 5'-monophosphate phosphohydrolase | H2O + dCMP => Phosphate + Deoxycytidine | cytosol | 3.1.3.5 | k141_785_944_1687 | -
2'-Deoxyguanosine 5'-monophosphate phosphohydrolase | H2O + dGMP => Phosphate + Deoxyguanosine | cytosol | 3.1.3.5 | k141_785_944_1687 | -
2'-Deoxyadenosine 5'-monophosphate phosphohydrolase | H2O + dAMP => Phosphate + Deoxyadenosine | cytosol | 3.1.3.5 | k141_785_944_1687 | -
2'-Deoxyuridine 5'-monophosphate phosphohydrolase | H2O + dUMP => Phosphate + Deoxyuridine | cytosol | 3.1.3.5 | k141_785_944_1687 | -
Nicotinamide ribonucleotide phosphohydrolase | H2O + Nicotinamide ribonucleotide => Phosphate + N-Ribosylnicotinamide | cytosol | 3.1.3.5 | k141_785_944_1687 | -
N-Ribosylnicotinamide:orthophosphate ribosyltransferase | Phosphate + N-Ribosylnicotinamide => H+ + Ribose 1-phosphate + Nicotinamide | cytosol | 2.4.2.1 | k141_336_1426_740 | -
Xanthosine 5'-phosphate phosphohydrolase | H2O + XMP => Phosphate + Xanthosine | cytosol | 3.1.3.5 | k141_785_944_1687 | -
Xanthosine:orthophosphate ribosyltransferase | Phosphate + Xanthosine => Ribose 1-phosphate + XAN | cytosol | 2.4.2.1 | k141_336_1426_740 | -
Nicotinate D-ribonucleotide phosphohydrolase | H2O + Nicotinate ribonucleotide => Phosphate + Nicotinate D-ribonucleoside | cytosol | 3.1.3.5 | k141_785_944_1687 | -
Nicotinate D-ribonucleoside:orthophosphate ribosyltransferase | Phosphate + Nicotinate D-ribonucleoside => H+ + Ribose 1-phosphate + Niacin | cytosol | 2.4.2.1 | k141_336_1426_740 | -
5'-ribonucleotide phosphohydrolase | H2O + 5'-Ribonucleotide => Phosphate + H+ + Ribonucleoside | cytosol | 3.1.3.5 | k141_785_944_1687 | -
5'-nucleotidase (dIMP) | H2O + dIMP => Phosphate + Deoxyinosine | cytosol | 3.1.3.5 | k141_785_944_1687 | -

Genes: k141_785_944_1687, k141_336_1426_740